Pathway: Metabolic pathways - Microbacterium plantarum (part 1 of 5)
KEGG pathway mpln01100
Organism: Microbacterium plantarum (Prokaryotes > Bacteria > Actinomycetota > Microbacterium)
Genes are placed on KEGG's reference pathway by orthology. The organism may not use every step.
Only part of this genome's gene assignments is listed here.
Class: Pathway map

Pentose phosphate pathway (Pentose phosphate cycle) (module M00004, complete in this genome):
1. beta-D-Glucose 6-phosphate <=> D-Glucono-1,5-lactone 6-phosphate. beta-D-Glucose 6-phosphate + NADP+ <=> D-Glucono-1,5-lactone 6-phosphate + NADPH + H+ (R02736, EC 1.1.1.363, 1.1.1.49). Catalysed by glucose-6-phosphate 1-dehydrogenase: zwf (VC184_05680). Alternatively: beta-D-Glucose 6-phosphate + NAD+ <=> D-Glucono-1,5-lactone 6-phosphate + NADH + H+ (R10907, EC 1.1.1.363). Catalysed by glucose-6-phosphate 1-dehydrogenase: zwf.
2. D-Glucono-1,5-lactone 6-phosphate <=> 6-Phospho-D-gluconate. D-Glucono-1,5-lactone 6-phosphate + H2O <=> 6-Phospho-D-gluconate (R02035, EC 3.1.1.31). Catalysed by 6-phosphogluconolactonase: pgl (VC184_05670).
3. 6-Phospho-D-gluconate <=> D-Ribulose 5-phosphate. 6-Phospho-D-gluconate + NADP+ <=> D-Ribulose 5-phosphate + CO2 + NADPH + H+ (R01528, EC 1.1.1.44). Catalysed by 6-phosphogluconate dehydrogenase: gndA (VC184_08770). Alternatively: 6-Phospho-D-gluconate + NAD+ <=> D-Ribulose 5-phosphate + CO2 + NADH + H+ (R10221, EC 1.1.1.343). Catalysed by 6-phosphogluconate dehydrogenase: gndA.
4. D-Ribulose 5-phosphate <=> D-Xylulose 5-phosphate (R01529, EC 5.1.3.1). Catalysed by ribulose-phosphate 3-epimerase: rpe (VC184_08065).
5. From the product of step 3: D-Ribulose 5-phosphate <=> D-Ribose 5-phosphate. D-Ribose 5-phosphate <=> D-Ribulose 5-phosphate (R01056, EC 5.3.1.6). Catalysed by ribose 5-phosphate isomerase B: VC184_01040, VC184_07425.
6. D-Ribose 5-phosphate + D-Xylulose 5-phosphate <=> Sedoheptulose 7-phosphate + D-Glyceraldehyde 3-phosphate. Sedoheptulose 7-phosphate + D-Glyceraldehyde 3-phosphate <=> D-Ribose 5-phosphate + D-Xylulose 5-phosphate (R01641, EC 2.2.1.1). Catalysed by transketolase: tkt (VC184_05695), tkt (VC184_10545), VC184_14170.
7. Sedoheptulose 7-phosphate + D-Glyceraldehyde 3-phosphate <=> D-Erythrose 4-phosphate + D-Fructose 6-phosphate (R08575, EC 2.2.1.2). Catalysed by transaldolase: tal (VC184_05690).
8. D-Erythrose 4-phosphate + D-Xylulose 5-phosphate <=> D-Fructose 6-phosphate + D-Glyceraldehyde 3-phosphate. D-Fructose 6-phosphate + D-Glyceraldehyde 3-phosphate <=> D-Erythrose 4-phosphate + D-Xylulose 5-phosphate (R01067, EC 2.2.1.1). Catalysed by transketolase: tkt, VC184_14170.
9. D-Fructose 6-phosphate <=> alpha-D-Glucose 6-phosphate. alpha-D-Glucose 6-phosphate <=> D-Fructose 6-phosphate (R13199, EC 5.3.1.9). Catalysed by glucose-6-phosphate isomerase: pgi (VC184_03255), VC184_05685.
10. alpha-D-Glucose 6-phosphate <=> beta-D-Glucose 6-phosphate (R02739, EC 5.3.1.9). Catalysed by glucose-6-phosphate isomerase: pgi, VC184_05685.

Valine/isoleucine biosynthesis, pyruvate => valine / 2-oxobutanoate => isoleucine (module M00019, complete in this genome):
1. Pyruvate <=> (S)-2-Acetolactate. (S)-2-Acetolactate + CO2 <=> 2 Pyruvate (R00226, EC 2.2.1.6). Catalysed by acetolactate synthase I/II/III large subunit: VC184_02970, VC184_06740; acetolactate synthase I/III small subunit: ilvN (VC184_06745).
2. (S)-2-Acetolactate <=> 3-Hydroxy-3-methyl-2-oxobutanoic acid (R05071, EC 1.1.1.86). Catalysed by ketol-acid reductoisomerase: ilvC (VC184_06750).
3. 3-Hydroxy-3-methyl-2-oxobutanoic acid => (R)-2,3-Dihydroxy-3-methylbutanoate. (R)-2,3-Dihydroxy-3-methylbutanoate + NADP+ <=> 3-Hydroxy-3-methyl-2-oxobutanoic acid + NADPH + H+ (R04440, EC 1.1.1.86). Catalysed by ketol-acid reductoisomerase: ilvC.
* Alternative to steps 2-3: (S)-2-Acetolactate => (R)-2,3-Dihydroxy-3-methylbutanoate. (R)-2,3-Dihydroxy-3-methylbutanoate + NADP+ <=> (S)-2-Acetolactate + NADPH + H+ (R04439, EC 1.1.1.86). Catalysed by ketol-acid reductoisomerase: ilvC.
4. (R)-2,3-Dihydroxy-3-methylbutanoate <=> 3-Methyl-2-oxobutanoic acid. (R)-2,3-Dihydroxy-3-methylbutanoate <=> 3-Methyl-2-oxobutanoic acid + H2O (R04441, EC 4.2.1.9). Catalysed by dihydroxy-acid dehydratase: ilvD (VC184_06735).
5. 3-Methyl-2-oxobutanoic acid <=> L-Valine. L-Valine + 2-Oxoglutarate <=> 3-Methyl-2-oxobutanoic acid + L-Glutamate (R01214, EC 2.6.1.42). Catalysed by branched-chain amino acid aminotransferase: VC184_06790.
6. New starting compound: 2-Oxobutanoate <=> (S)-2-Aceto-2-hydroxybutanoate. Pyruvate + 2-Oxobutanoate <=> (S)-2-Aceto-2-hydroxybutanoate + CO2 (R08648, EC 2.2.1.6). Catalysed by acetolactate synthase I/II/III large subunit: VC184_02970, VC184_06740; acetolactate synthase I/III small subunit: ilvN.
7. (S)-2-Aceto-2-hydroxybutanoate <=> (R)-3-Hydroxy-3-methyl-2-oxopentanoate (R05069, EC 1.1.1.86). Catalysed by ketol-acid reductoisomerase: ilvC.
8. (R)-3-Hydroxy-3-methyl-2-oxopentanoate => (R)-2,3-Dihydroxy-3-methylpentanoate. (R)-2,3-Dihydroxy-3-methylpentanoate + NADP+ <=> (R)-3-Hydroxy-3-methyl-2-oxopentanoate + NADPH + H+ (R05068, EC 1.1.1.86). Catalysed by ketol-acid reductoisomerase: ilvC.
9. (R)-2,3-Dihydroxy-3-methylpentanoate <=> (S)-3-Methyl-2-oxopentanoic acid. (R)-2,3-Dihydroxy-3-methylpentanoate <=> (S)-3-Methyl-2-oxopentanoic acid + H2O (R05070, EC 4.2.1.9). Catalysed by dihydroxy-acid dehydratase: ilvD.
10. (S)-3-Methyl-2-oxopentanoic acid <=> L-Isoleucine. L-Isoleucine + 2-Oxoglutarate <=> (S)-3-Methyl-2-oxopentanoic acid + L-Glutamate (R02199, EC 2.6.1.42). Catalysed by branched-chain amino acid aminotransferase: VC184_06790.

Glycolysis (Embden-Meyerhof pathway), glucose => pyruvate (module M00001, complete in this genome):
1. alpha-D-Glucose <=> alpha-D-Glucose 6-phosphate. ATP + alpha-D-Glucose <=> ADP + alpha-D-Glucose 6-phosphate (R01786, EC 2.7.1.2). Catalysed by glucokinase: VC184_05325, VC184_14600. Alternatively: Polyphosphate + alpha-D-Glucose <=> Polyphosphate + alpha-D-Glucose 6-phosphate (R02189, EC 2.7.1.63). Catalysed by polyphosphate glucokinase: VC184_05965.
2. alpha-D-Glucose 6-phosphate <=> D-Fructose 6-phosphate. Reaction R13199 (pgi, VC184_05685), as in step 9 of module M00004.
3. D-Fructose 6-phosphate <=> D-Fructose 1,6-bisphosphate. ATP + D-Fructose 6-phosphate <=> ADP + D-Fructose 1,6-bisphosphate (R00756, EC 2.7.1.11). Catalysed by ATP-dependent phosphofructokinase / diphosphate-dependent phosphofructokinase: VC184_10805.
4. D-Fructose 1,6-bisphosphate <=> Glycerone phosphate + D-Glyceraldehyde 3-phosphate (R01068, EC 4.1.2.13). Catalysed by fructose-bisphosphate aldolase, class II: fbaA (VC184_08550).
5. Glycerone phosphate <=> D-Glyceraldehyde 3-phosphate. D-Glyceraldehyde 3-phosphate <=> Glycerone phosphate (R01015, EC 5.3.1.1). Catalysed by triosephosphate isomerase (TIM): VC184_01035, tpiA (VC184_05655).
6. D-Glyceraldehyde 3-phosphate <=> 3-Phospho-D-glyceroyl phosphate. D-Glyceraldehyde 3-phosphate + Orthophosphate + NAD+ <=> 3-Phospho-D-glyceroyl phosphate + NADH + H+ (R01061, EC 1.2.1.12). Catalysed by glyceraldehyde 3-phosphate dehydrogenase (phosphorylating): gap (VC184_05645).
7. 3-Phospho-D-glyceroyl phosphate <=> 3-Phospho-D-glycerate. ATP + 3-Phospho-D-glycerate <=> ADP + 3-Phospho-D-glyceroyl phosphate (R01512, EC 2.7.2.3). Catalysed by phosphoglycerate kinase: VC184_05650.
8. 3-Phospho-D-glycerate <=> 2-Phospho-D-glycerate. 2-Phospho-D-glycerate <=> 3-Phospho-D-glycerate (R01518, EC 5.4.2.11). Catalysed by 2,3-bisphosphoglycerate-dependent phosphoglycerate mutase: VC184_10295.
9. 2-Phospho-D-glycerate <=> Phosphoenolpyruvate. 2-Phospho-D-glycerate <=> Phosphoenolpyruvate + H2O (R00658, EC 4.2.1.11). Catalysed by enolase 1/2/3: eno (VC184_08680).
10. Phosphoenolpyruvate <=> Pyruvate. ATP + Pyruvate <=> ADP + Phosphoenolpyruvate (R00200, EC 2.7.1.40). Catalysed by pyruvate kinase: pyk (VC184_08000).

Histidine biosynthesis, PRPP => histidine (module M00026, complete in this genome):
1. 5-Phospho-alpha-D-ribose 1-diphosphate <=> 1-(5-Phospho-D-ribosyl)-ATP. 1-(5-Phospho-D-ribosyl)-ATP + Diphosphate <=> ATP + 5-Phospho-alpha-D-ribose 1-diphosphate (R01071, EC 2.4.2.17). Catalysed by ATP phosphoribosyltransferase: hisG (VC184_08055).
2. 1-(5-Phospho-D-ribosyl)-ATP <=> Phosphoribosyl-AMP. 1-(5-Phospho-D-ribosyl)-ATP + H2O <=> Phosphoribosyl-AMP + Diphosphate (R04035, EC 3.6.1.31). Catalysed by phosphoribosyl-ATP pyrophosphohydrolase: VC184_08060.
3. Phosphoribosyl-AMP <=> 5-(5-Phospho-D-ribosylaminoformimino)-1-(5-phosphoribosyl)-imidazole-4-carboxamide. Phosphoribosyl-AMP + H2O <=> 5-(5-Phospho-D-ribosylaminoformimino)-1-(5-phosphoribosyl)-imidazole-4-carboxamide (R04037, EC 3.5.4.19). Catalysed by phosphoribosyl-AMP cyclohydrolase: hisI (VC184_08045).
4. 5-(5-Phospho-D-ribosylaminoformimino)-1-(5-phosphoribosyl)-imidazole-4-carboxamide <=> N-(5'-Phospho-D-1'-ribulosylformimino)-5-amino-1-(5''-phospho-D-ribosyl)-4-imidazolecarboxamide (R04640, EC 5.3.1.16). Catalysed by phosphoribosyl isomerase A: priA (VC184_04890).
5. N-(5'-Phospho-D-1'-ribulosylformimino)-5-amino-1-(5''-phospho-D-ribosyl)-4-imidazolecarboxamide <=> D-erythro-1-(Imidazol-4-yl)glycerol 3-phosphate. N-(5'-Phospho-D-1'-ribulosylformimino)-5-amino-1-(5''-phospho-D-ribosyl)-4-imidazolecarboxamide + L-Glutamine <=> D-erythro-1-(Imidazol-4-yl)glycerol 3-phosphate + 1-(5'-Phosphoribosyl)-5-amino-4-imidazolecarboxamide + L-Glutamate (R04558, EC 4.3.2.10). Catalysed by imidazole glycerol-phosphate synthase subunit HisF: hisF (VC184_08050); imidazole glycerol-phosphate synthase subunit HisH: hisH (VC184_04885).
6. D-erythro-1-(Imidazol-4-yl)glycerol 3-phosphate <=> 3-(Imidazol-4-yl)-2-oxopropyl phosphate. D-erythro-1-(Imidazol-4-yl)glycerol 3-phosphate <=> 3-(Imidazol-4-yl)-2-oxopropyl phosphate + H2O (R03457, EC 4.2.1.19). Catalysed by imidazoleglycerol-phosphate dehydratase: hisB (VC184_04880).
7. 3-(Imidazol-4-yl)-2-oxopropyl phosphate <=> L-Histidinol phosphate. L-Histidinol phosphate + 2-Oxoglutarate <=> 3-(Imidazol-4-yl)-2-oxopropyl phosphate + L-Glutamate (R03243, EC 2.6.1.9). Catalysed by histidinol-phosphate aminotransferase: VC184_04875, VC184_15855.
8. L-Histidinol phosphate <=> L-Histidinol. L-Histidinol phosphate + H2O <=> L-Histidinol + Orthophosphate (R03013, EC 3.1.3.15). Catalysed by histidinol-phosphatase: VC184_06700.
9. L-Histidinol <=> L-Histidinal. L-Histidinol + NAD+ <=> L-Histidinal + NADH + H+ (R03012, EC 1.1.1.23). Catalysed by histidinol dehydrogenase: hisD (VC184_05475).
10. L-Histidinal <=> L-Histidine. L-Histidinal + H2O + NAD+ <=> L-Histidine + NADH + H+ (R01163, EC 1.1.1.23). Catalysed by histidinol dehydrogenase: hisD.

Lysine biosynthesis, succinyl-DAP pathway, aspartate => lysine (module M00016, complete in this genome):
1. L-Aspartate <=> 4-Phospho-L-aspartate. ATP + L-Aspartate <=> ADP + 4-Phospho-L-aspartate (R00480, EC 2.7.2.4). Catalysed by aspartate kinase: VC184_10795.
2. 4-Phospho-L-aspartate <=> L-Aspartate 4-semialdehyde. L-Aspartate 4-semialdehyde + Orthophosphate + NADP+ <=> 4-Phospho-L-aspartate + NADPH + H+ (R02291, EC 1.2.1.11). Catalysed by aspartate-semialdehyde dehydrogenase: VC184_10775.
3. L-Aspartate 4-semialdehyde <=> (2S,4S)-4-Hydroxy-2,3,4,5-tetrahydrodipicolinate. L-Aspartate 4-semialdehyde + Pyruvate <=> (2S,4S)-4-Hydroxy-2,3,4,5-tetrahydrodipicolinate + H2O (R10147, EC 4.3.3.7). Catalysed by 4-hydroxy-tetrahydrodipicolinate synthase: dapA (VC184_04760).
4. (2S,4S)-4-Hydroxy-2,3,4,5-tetrahydrodipicolinate <=> 2,3,4,5-Tetrahydrodipicolinate. 2,3,4,5-Tetrahydrodipicolinate + NAD+ + H2O <=> (2S,4S)-4-Hydroxy-2,3,4,5-tetrahydrodipicolinate + NADH + H+ (R04198, EC 1.17.1.8). Catalysed by 4-hydroxy-tetrahydrodipicolinate reductase: dapB (VC184_04720). Alternatively: 2,3,4,5-Tetrahydrodipicolinate + NADP+ + H2O <=> (2S,4S)-4-Hydroxy-2,3,4,5-tetrahydrodipicolinate + NADPH + H+ (R04199, EC 1.17.1.8). Catalysed by 4-hydroxy-tetrahydrodipicolinate reductase: dapB.
5. 2,3,4,5-Tetrahydrodipicolinate <=> N-Succinyl-2-L-amino-6-oxoheptanedioate. Succinyl-CoA + 2,3,4,5-Tetrahydrodipicolinate + H2O <=> CoA + N-Succinyl-2-L-amino-6-oxoheptanedioate (R04365, EC 2.3.1.117). Catalysed by 2,3,4,5-tetrahydropyridine-2,6-dicarboxylate N-succinyltransferase: dapD (VC184_08295).
6. N-Succinyl-2-L-amino-6-oxoheptanedioate <=> N-Succinyl-LL-2,6-diaminoheptanedioate. N-Succinyl-LL-2,6-diaminoheptanedioate + 2-Oxoglutarate <=> N-Succinyl-2-L-amino-6-oxoheptanedioate + L-Glutamate (R04475, EC 2.6.1.17). Catalysed by acetylornithine/N-succinyldiaminopimelate aminotransferase: VC184_05005; N-succinyldiaminopimelate aminotransferase: VC184_06445.
7. N-Succinyl-LL-2,6-diaminoheptanedioate <=> LL-2,6-Diaminoheptanedioate. N-Succinyl-LL-2,6-diaminoheptanedioate + H2O <=> Succinate + LL-2,6-Diaminoheptanedioate (R02734, EC 3.5.1.18). Catalysed by succinyl-diaminopimelate desuccinylase: dapE (VC184_08290).
8. LL-2,6-Diaminoheptanedioate <=> meso-2,6-Diaminoheptanedioate (R02735, EC 5.1.1.7). Catalysed by diaminopimelate epimerase: dapF (VC184_04845).
9. meso-2,6-Diaminoheptanedioate <=> L-Lysine. meso-2,6-Diaminoheptanedioate <=> L-Lysine + CO2 (R00451, EC 4.1.1.20). Catalysed by diaminopimelate decarboxylase: lysA (VC184_11195).

De novo purine biosynthesis, PRPP + glutamine => IMP (module M00048, complete in this genome):
1. 5-Phospho-alpha-D-ribose 1-diphosphate + L-Glutamine <=> 5-Phosphoribosylamine. 5-Phosphoribosylamine + Diphosphate + L-Glutamate <=> L-Glutamine + 5-Phospho-alpha-D-ribose 1-diphosphate + H2O (R01072, EC 2.4.2.14). Catalysed by amidophosphoribosyltransferase: purF (VC184_00965).
2. 5-Phosphoribosylamine <=> 5'-Phosphoribosylglycinamide. ATP + 5-Phosphoribosylamine + Glycine <=> ADP + Orthophosphate + 5'-Phosphoribosylglycinamide (R04144, EC 6.3.4.13). Catalysed by phosphoribosylamine---glycine ligase: purD (VC184_00900).
3. 5'-Phosphoribosylglycinamide <=> 5'-Phosphoribosyl-N-formylglycinamide. 10-Formyltetrahydrofolate + 5'-Phosphoribosylglycinamide <=> Tetrahydrofolate + 5'-Phosphoribosyl-N-formylglycinamide (R04325, EC 2.1.2.2). Catalysed by phosphoribosylglycinamide formyltransferase 1: purN (VC184_12740).
4. 5'-Phosphoribosyl-N-formylglycinamide <=> 2-(Formamido)-N1-(5'-phosphoribosyl)acetamidine. ATP + 5'-Phosphoribosyl-N-formylglycinamide + L-Glutamine + H2O <=> ADP + Orthophosphate + 2-(Formamido)-N1-(5'-phosphoribosyl)acetamidine + L-Glutamate (R04463, EC 6.3.5.3). Catalysed by phosphoribosylformylglycinamidine synthase subunit PurS: purS (VC184_00845); phosphoribosylformylglycinamidine synthase subunit PurQ / glutaminase: purQ (VC184_00840); phosphoribosylformylglycinamidine synthase subunit PurL: purL (VC184_00680).
5. 2-(Formamido)-N1-(5'-phosphoribosyl)acetamidine <=> Aminoimidazole ribotide. ATP + 2-(Formamido)-N1-(5'-phosphoribosyl)acetamidine <=> ADP + Orthophosphate + Aminoimidazole ribotide (R04208, EC 6.3.3.1). Catalysed by phosphoribosylformylglycinamidine cyclo-ligase: purM (VC184_00960).
6. Aminoimidazole ribotide <=> 5-Carboxyamino-1-(5-phospho-D-ribosyl)imidazole. Reaction R07404.
7. 5-Carboxyamino-1-(5-phospho-D-ribosyl)imidazole <=> 1-(5-Phospho-D-ribosyl)-5-amino-4-imidazolecarboxylate (R07405, EC 5.4.99.18). Catalysed by 5-(carboxyamino)imidazole ribonucleotide mutase: purE (VC184_12205).
8. 1-(5-Phospho-D-ribosyl)-5-amino-4-imidazolecarboxylate <=> 1-(5'-Phosphoribosyl)-5-amino-4-(N-succinocarboxamide)-imidazole. Reaction R04591.
9. 1-(5'-Phosphoribosyl)-5-amino-4-(N-succinocarboxamide)-imidazole <=> 1-(5'-Phosphoribosyl)-5-amino-4-imidazolecarboxamide. 1-(5'-Phosphoribosyl)-5-amino-4-(N-succinocarboxamide)-imidazole <=> Fumarate + 1-(5'-Phosphoribosyl)-5-amino-4-imidazolecarboxamide (R04559, EC 4.3.2.2). Catalysed by adenylosuccinate lyase: purB (VC184_15880).
10. 1-(5'-Phosphoribosyl)-5-amino-4-imidazolecarboxamide <=> 1-(5'-Phosphoribosyl)-5-formamido-4-imidazolecarboxamide. 10-Formyltetrahydrofolate + 1-(5'-Phosphoribosyl)-5-amino-4-imidazolecarboxamide <=> Tetrahydrofolate + 1-(5'-Phosphoribosyl)-5-formamido-4-imidazolecarboxamide (R04560, EC 2.1.2.3). Catalysed by phosphoribosylaminoimidazolecarboxamide formyltransferase / IMP cyclohydrolase: purH (VC184_12735).
11. 1-(5'-Phosphoribosyl)-5-formamido-4-imidazolecarboxamide <=> IMP. IMP + H2O <=> 1-(5'-Phosphoribosyl)-5-formamido-4-imidazolecarboxamide (R01127, EC 3.5.4.10). Catalysed by phosphoribosylaminoimidazolecarboxamide formyltransferase / IMP cyclohydrolase: purH.

Gluconeogenesis, oxaloacetate => fructose-6P (module M00003, complete in this genome):
1. Oxaloacetate <=> Phosphoenolpyruvate. GTP + Oxaloacetate <=> GDP + Phosphoenolpyruvate + CO2 (R00431, EC 4.1.1.32). Catalysed by phosphoenolpyruvate carboxykinase (GTP): VC184_12500. Alternatively: ITP + Oxaloacetate <=> IDP + Phosphoenolpyruvate + CO2 (R00726, EC 4.1.1.32). Catalysed by phosphoenolpyruvate carboxykinase (GTP): VC184_12500.
2. Phosphoenolpyruvate <=> 2-Phospho-D-glycerate. Reaction R00658 (eno), as in step 9 of module M00001.
3. 2-Phospho-D-glycerate <=> 3-Phospho-D-glycerate. Reaction R01518 (VC184_10295), as in step 8 of module M00001.
4. 3-Phospho-D-glycerate <=> 3-Phospho-D-glyceroyl phosphate. Reaction R01512 (VC184_05650), as in step 7 of module M00001.
5. 3-Phospho-D-glyceroyl phosphate <=> D-Glyceraldehyde 3-phosphate. Reaction R01061 (gap), as in step 6 of module M00001.
6. D-Glyceraldehyde 3-phosphate <=> Glycerone phosphate. Reaction R01015 (VC184_01035, tpiA), as in step 5 of module M00001.
7. Glycerone phosphate + D-Glyceraldehyde 3-phosphate <=> D-Fructose 1,6-bisphosphate. Reaction R01068 (fbaA), as in step 4 of module M00001.
8. D-Fructose 1,6-bisphosphate <=> D-Fructose 6-phosphate. D-Fructose 1,6-bisphosphate + H2O <=> D-Fructose 6-phosphate + Orthophosphate (R00762, EC 3.1.3.11). Catalysed by fructose-1,6-bisphosphatase II: glpX (VC184_08545).

Methionine biosynthesis, aspartate => homoserine => methionine (module M00017, complete in this genome):
1. L-Aspartate <=> 4-Phospho-L-aspartate. Reaction R00480 (VC184_10795), as in step 1 of module M00016.
2. 4-Phospho-L-aspartate <=> L-Aspartate 4-semialdehyde. Reaction R02291 (VC184_10775), as in step 2 of module M00016.
3. L-Aspartate 4-semialdehyde <=> L-Homoserine. L-Homoserine + NAD+ <=> L-Aspartate 4-semialdehyde + NADH + H+ (R01773, EC 1.1.1.3). Catalysed by homoserine dehydrogenase: VC184_11190. Alternatively: L-Homoserine + NADP+ <=> L-Aspartate 4-semialdehyde + NADPH + H+ (R01775, EC 1.1.1.3). Catalysed by homoserine dehydrogenase: VC184_11190.
4. L-Homoserine <=> O-Succinyl-L-homoserine. Succinyl-CoA + L-Homoserine <=> CoA + O-Succinyl-L-homoserine (R01777, EC 2.3.1.46). Catalysed by homoserine O-acetyltransferase/O-succinyltransferase: VC184_11800.
5. O-Succinyl-L-homoserine <=> L-Cystathionine. O-Succinyl-L-homoserine + L-Cysteine <=> L-Cystathionine + Succinate (R03260, EC 2.5.1.48). Catalysed by cystathionine gamma-synthase: VC184_03090.
6. From the product of step 3: L-Homoserine <=> O-Phospho-L-homoserine. ATP + L-Homoserine <=> ADP + O-Phospho-L-homoserine (R01771, EC 2.7.1.39). Catalysed by homoserine kinase: thrB (VC184_11180).
7. O-Phospho-L-homoserine <=> L-Cystathionine. Reaction R13363.
8. L-Cystathionine <=> L-Homocysteine. L-Cystathionine + H2O <=> L-Homocysteine + Ammonia + Pyruvate (R01286, EC 4.4.1.13). Catalysed by cysteine-S-conjugate beta-lyase: VC184_05740.
9. L-Homocysteine <=> L-Methionine. 5-Methyltetrahydropteroyltri-L-glutamate + L-Homocysteine <=> Tetrahydropteroyltri-L-glutamate + L-Methionine (R04405, EC 2.1.1.14). Catalysed by 5-methyltetrahydropteroyltriglutamate--homocysteine methyltransferase: VC184_06550.

Deoxyribonucleotide biosynthesis, ADP/GDP/CDP/UDP => dATP/dGTP/dCTP/dUTP (module M00053, complete in this genome):
1. ADP <=> dADP. dADP + Thioredoxin disulfide + H2O <=> Thioredoxin + ADP (R02017, EC 1.17.4.1). Catalysed by ribonucleoside-diphosphate reductase alpha chain: nrdE (VC184_09525); ribonucleoside-diphosphate reductase beta chain: nrdF (VC184_09520).
2. dADP <=> dATP. ATP + dADP <=> ADP + dATP (R01137, EC 2.7.4.6). Catalysed by nucleoside-diphosphate kinase: ndk (VC184_07560).
3. New starting compound: GDP <=> dGDP. dGDP + Thioredoxin disulfide + H2O <=> GDP + Thioredoxin (R02019, EC 1.17.4.1). Catalysed by ribonucleoside-diphosphate reductase alpha chain: nrdE; ribonucleoside-diphosphate reductase beta chain: nrdF.
4. dGDP <=> dGTP. ATP + dGDP <=> ADP + dGTP (R01857, EC 2.7.4.6). Catalysed by nucleoside-diphosphate kinase: ndk.
5. New starting compound: CDP <=> dCDP. dCDP + Thioredoxin disulfide + H2O <=> Thioredoxin + CDP (R02024, EC 1.17.4.1). Catalysed by ribonucleoside-diphosphate reductase alpha chain: nrdE; ribonucleoside-diphosphate reductase beta chain: nrdF.
6. dCDP <=> dCTP. ATP + dCDP <=> ADP + dCTP (R02326, EC 2.7.4.6). Catalysed by nucleoside-diphosphate kinase: ndk.
7. New starting compound: UDP <=> dUDP. dUDP + Thioredoxin disulfide + H2O <=> Thioredoxin + UDP (R02018, EC 1.17.4.1). Catalysed by ribonucleoside-diphosphate reductase alpha chain: nrdE; ribonucleoside-diphosphate reductase beta chain: nrdF.
8. dUDP <=> dUTP. ATP + dUDP <=> ADP + dUTP (R02331, EC 2.7.4.6). Catalysed by nucleoside-diphosphate kinase: ndk.

Methylcitrate cycle (module M00982, complete in this genome):
1. Oxaloacetate + Propanoyl-CoA <=> 2-Methylcitrate. 2-Methylcitrate + CoA <=> Propanoyl-CoA + Oxaloacetate + H2O (R00931, EC 2.3.3.5). Catalysed by 2-methylcitrate synthase: VC184_02225.
2. 2-Methylcitrate <=> 2-Methyl-trans-aconitate. Reaction R11263.
3. 2-Methyl-trans-aconitate <=> (Z)-But-2-ene-1,2,3-tricarboxylate. Reaction R11264.
* Alternative to steps 2-3: 2-Methylcitrate <=> (Z)-But-2-ene-1,2,3-tricarboxylate. 2-Methylcitrate <=> (Z)-But-2-ene-1,2,3-tricarboxylate + H2O (R04424, EC 4.2.1.79). Catalysed by 2-methylcitrate dehydratase: VC184_02215.
4. (Z)-But-2-ene-1,2,3-tricarboxylate <=> (2S,3R)-3-Hydroxybutane-1,2,3-tricarboxylate. (2S,3R)-3-Hydroxybutane-1,2,3-tricarboxylate <=> (Z)-But-2-ene-1,2,3-tricarboxylate + H2O (R04425, EC 4.2.1.99). Catalysed by aconitate hydratase A / 2-methylisocitrate dehydratase: acnA (VC184_06120).
5. (2S,3R)-3-Hydroxybutane-1,2,3-tricarboxylate <=> Succinate. (2S,3R)-3-Hydroxybutane-1,2,3-tricarboxylate <=> Pyruvate + Succinate (R00409, EC 4.1.3.30). Catalysed by isocitrate/methylisocitrate lyase: aceA (VC184_03855); methylisocitrate lyase: prpB (VC184_02220).
6. Succinate <=> Fumarate. Quinone + Succinate <=> Hydroquinone + Fumarate (R02164, EC 1.3.5.1). Catalysed by succinate dehydrogenase flavoprotein subunit: sdhA (VC184_12385); succinate dehydrogenase cytochrome b subunit: sdhC (VC184_12375).
7. Fumarate <=> (S)-Malate. (S)-Malate <=> Fumarate + H2O (R01082, EC 4.2.1.2). Catalysed by fumarate hydratase, class II: VC184_08585.
8. (S)-Malate <=> Oxaloacetate. (S)-Malate + NAD+ <=> Oxaloacetate + NADH + H+ (R00342, EC 1.1.1.37). Catalysed by malate dehydrogenase: VC184_01360. Alternatively: (S)-Malate + Quinone <=> Oxaloacetate + Hydroquinone (R00361, EC 1.1.5.4). Catalysed by malate dehydrogenase (quinone): VC184_10770.

Citrate cycle, first carbon oxidation, oxaloacetate => 2-oxoglutarate (module M00010, complete in this genome):
1. Oxaloacetate + Acetyl-CoA <=> Citrate. Citrate + CoA <=> Acetyl-CoA + H2O + Oxaloacetate (R00351, EC 2.3.3.5). Catalysed by 2-methylcitrate synthase: VC184_02225.
2. Citrate <=> Isocitrate. Citrate <=> cis-Aconitate + H2O (R01325, EC 4.2.1.3). Catalysed by aconitate hydratase A / 2-methylisocitrate dehydratase: acnA. Then: Isocitrate <=> cis-Aconitate + H2O (R01900, EC 4.2.1.3). Catalysed by aconitate hydratase A / 2-methylisocitrate dehydratase: acnA. Alternatively: Citrate <=> Isocitrate (R01324, EC 4.2.1.3). Catalysed by aconitate hydratase A / 2-methylisocitrate dehydratase: acnA.
3. Isocitrate <=> 2-Oxoglutarate. Isocitrate + NADP+ <=> Oxalosuccinate + NADPH + H+ (R01899, EC 1.1.1.42). Catalysed by isocitrate dehydrogenase: VC184_12605. Then: Oxalosuccinate <=> 2-Oxoglutarate + CO2 (R00268, EC 1.1.1.42). Catalysed by isocitrate dehydrogenase: VC184_12605. Alternatively: Isocitrate + NADP+ <=> 2-Oxoglutarate + CO2 + NADPH + H+ (R00267, EC 1.1.1.42). Catalysed by isocitrate dehydrogenase: VC184_12605.

C5 isoprenoid biosynthesis, non-mevalonate pathway (module M00096, complete in this genome):
1. D-Glyceraldehyde 3-phosphate + Pyruvate <=> 1-Deoxy-D-xylulose 5-phosphate. Pyruvate + D-Glyceraldehyde 3-phosphate <=> 1-Deoxy-D-xylulose 5-phosphate + CO2 (R05636, EC 2.2.1.7). Catalysed by 1-deoxy-D-xylulose-5-phosphate synthase: dxs (VC184_06125).
2. 1-Deoxy-D-xylulose 5-phosphate <=> 2-C-Methyl-D-erythritol 4-phosphate. 2-C-Methyl-D-erythritol 4-phosphate + NADP+ <=> 1-Deoxy-D-xylulose 5-phosphate + NADPH + H+ (R05688, EC 1.1.1.267). Catalysed by 1-deoxy-D-xylulose-5-phosphate reductoisomerase: dxr (VC184_11040).
3. 2-C-Methyl-D-erythritol 4-phosphate <=> 4-(Cytidine 5'-diphospho)-2-C-methyl-D-erythritol. 2-C-Methyl-D-erythritol 4-phosphate + CTP <=> 4-(Cytidine 5'-diphospho)-2-C-methyl-D-erythritol + Diphosphate (R05633, EC 2.7.7.60). Catalysed by 2-C-methyl-D-erythritol 4-phosphate cytidylyltransferase / 2-C-methyl-D-erythritol 2,4-cyclodiphosphate synthase: ispD (VC184_10265).
4. 4-(Cytidine 5'-diphospho)-2-C-methyl-D-erythritol <=> 2-Phospho-4-(cytidine 5'-diphospho)-2-C-methyl-D-erythritol. Reaction R05634.
5. 2-Phospho-4-(cytidine 5'-diphospho)-2-C-methyl-D-erythritol <=> 2-C-Methyl-D-erythritol 2,4-cyclodiphosphate. 2-Phospho-4-(cytidine 5'-diphospho)-2-C-methyl-D-erythritol <=> 2-C-Methyl-D-erythritol 2,4-cyclodiphosphate + CMP (R05637, EC 4.6.1.12). Catalysed by 2-C-methyl-D-erythritol 4-phosphate cytidylyltransferase / 2-C-methyl-D-erythritol 2,4-cyclodiphosphate synthase: ispD.
6. 2-C-Methyl-D-erythritol 2,4-cyclodiphosphate <=> 1-Hydroxy-2-methyl-2-butenyl 4-diphosphate. 2-C-Methyl-D-erythritol 2,4-cyclodiphosphate + 2 Reduced ferredoxin <=> 1-Hydroxy-2-methyl-2-butenyl 4-diphosphate + H2O + 2 Oxidized ferredoxin (R08689, EC 1.17.7.1). Catalysed by (E)-4-hydroxy-3-methylbut-2-enyl-diphosphate synthase: ispG (VC184_11000). Alternatively: 1-Hydroxy-2-methyl-2-butenyl 4-diphosphate + H2O + Oxidized flavodoxin <=> 2-C-Methyl-D-erythritol 2,4-cyclodiphosphate + Reduced flavodoxin (R10859, EC 1.17.7.3). Catalysed by (E)-4-hydroxy-3-methylbut-2-enyl-diphosphate synthase: ispG.
7. 1-Hydroxy-2-methyl-2-butenyl 4-diphosphate <=> Isopentenyl diphosphate. Reaction R05884.
8. Isopentenyl diphosphate <=> Dimethylallyl diphosphate (R01123, EC 5.3.3.2). Catalysed by isopentenyl-diphosphate Delta-isomerase: fni (VC184_08150).

UDP-MurNAc biosynthesis, Fru-6P => UDP-MurNAc (module M00995, complete in this genome):
1. D-Fructose 6-phosphate <=> D-Glucosamine 6-phosphate. L-Glutamine + D-Fructose 6-phosphate <=> L-Glutamate + D-Glucosamine 6-phosphate (R00768, EC 2.6.1.16). Catalysed by glutamine---fructose-6-phosphate transaminase (isomerizing): glmS (VC184_13235).
2. D-Glucosamine 6-phosphate <=> alpha-D-Glucosamine 1-phosphate. alpha-D-Glucosamine 1-phosphate <=> D-Glucosamine 6-phosphate (R02060, EC 5.4.2.10). Catalysed by phosphoglucosamine mutase: glmM (VC184_13270).
3. alpha-D-Glucosamine 1-phosphate <=> N-Acetyl-alpha-D-glucosamine 1-phosphate. Acetyl-CoA + alpha-D-Glucosamine 1-phosphate <=> CoA + N-Acetyl-alpha-D-glucosamine 1-phosphate (R05332, EC 2.3.1.157). Catalysed by bifunctional UDP-N-acetylglucosamine pyrophosphorylase / glucosamine-1-phosphate N-acetyltransferase: glmU (VC184_08825).
4. N-Acetyl-alpha-D-glucosamine 1-phosphate <=> UDP-N-acetyl-alpha-D-glucosamine. UTP + N-Acetyl-alpha-D-glucosamine 1-phosphate <=> Diphosphate + UDP-N-acetyl-alpha-D-glucosamine (R00416, EC 2.7.7.23). Catalysed by bifunctional UDP-N-acetylglucosamine pyrophosphorylase / glucosamine-1-phosphate N-acetyltransferase: glmU.
5. UDP-N-acetyl-alpha-D-glucosamine <=> UDP-N-acetyl-3-(1-carboxyvinyl)-D-glucosamine. Phosphoenolpyruvate + UDP-N-acetyl-alpha-D-glucosamine <=> UDP-N-acetyl-3-(1-carboxyvinyl)-D-glucosamine + Orthophosphate (R00660, EC 2.5.1.7). Catalysed by UDP-N-acetylglucosamine 1-carboxyvinyltransferase: murA (VC184_06925).
6. UDP-N-acetyl-3-(1-carboxyvinyl)-D-glucosamine <=> UDP-N-acetylmuramate. UDP-N-acetylmuramate + NAD+ <=> UDP-N-acetyl-3-(1-carboxyvinyl)-D-glucosamine + NADH + H+ (R03191, EC 1.3.1.98). Catalysed by UDP-N-acetylmuramate dehydrogenase: VC184_03815. Alternatively: UDP-N-acetylmuramate + NADP+ <=> UDP-N-acetyl-3-(1-carboxyvinyl)-D-glucosamine + NADPH + H+ (R03192, EC 1.3.1.98). Catalysed by UDP-N-acetylmuramate dehydrogenase: VC184_03815.

Citrate cycle, second carbon oxidation, 2-oxoglutarate => oxaloacetate (module M00011, complete in this genome):
1. 2-Oxoglutarate + Enzyme N6-(lipoyl)lysine => [Dihydrolipoyllysine-residue succinyltransferase] S-succinyldihydrolipoyllysine. Reaction R00621 then R03316 or R01700.
2. [Dihydrolipoyllysine-residue succinyltransferase] S-succinyldihydrolipoyllysine => Succinyl-CoA + Enzyme N6-(dihydrolipoyl)lysine. Reaction R02570.
3. Enzyme N6-(dihydrolipoyl)lysine <=> Enzyme N6-(lipoyl)lysine. Enzyme N6-(dihydrolipoyl)lysine + NAD+ <=> Enzyme N6-(lipoyl)lysine + NADH + H+ (R07618, EC 1.8.1.4). Catalysed by dihydrolipoyl dehydrogenase: lpdA (VC184_05275), lpdA (VC184_06035).
4. Succinyl-CoA <=> Succinate. ATP + Succinate + CoA <=> ADP + Orthophosphate + Succinyl-CoA (R00405, EC 6.2.1.5). Catalysed by succinyl-CoA synthetase alpha subunit: sucD (VC184_12755); succinyl-CoA synthetase beta subunit: sucC (VC184_12760).
5. Succinate <=> Fumarate. Reaction R02164 (sdhA, sdhC), as in step 6 of module M00982.
6. Fumarate <=> (S)-Malate. Reaction R01082 (VC184_08585), as in step 7 of module M00982.
7. (S)-Malate <=> Oxaloacetate. Reaction R00342 (VC184_01360), as in step 8 of module M00982. Alternatively: Reaction R00361 (VC184_10770), as in step 8 of module M00982.

Glyoxylate cycle (module M00012, complete in this genome):
1. Acetyl-CoA + Oxaloacetate <=> Citrate. Reaction R00351 (VC184_02225), as in step 1 of module M00010.
2. Citrate <=> cis-Aconitate. Reaction R01325 (acnA), as in step 2 of module M00010.
3. cis-Aconitate <=> Isocitrate. Reaction R01900 (acnA), as in step 2 of module M00010.
4. Isocitrate <=> Glyoxylate. Isocitrate <=> Succinate + Glyoxylate (R00479, EC 4.1.3.1). Catalysed by isocitrate/methylisocitrate lyase: aceA.
5. Acetyl-CoA + Glyoxylate <=> (S)-Malate. (S)-Malate + CoA <=> Acetyl-CoA + H2O + Glyoxylate (R00472, EC 2.3.3.9). Catalysed by malate synthase: aceB (VC184_03850).
6. (S)-Malate <=> Oxaloacetate. Reaction R00342 (VC184_01360), as in step 8 of module M00982.

Pyrimidine deoxyribonucleotide biosynthesis, UDP => dTTP (module M00938, complete in this genome):
1. UDP <=> dUDP. Reaction R02018 (nrdE, nrdF), as in step 7 of module M00053.
2. dUDP <=> dUTP. Reaction R02331 (ndk), as in step 8 of module M00053.
3. dUTP <=> dUMP. dUTP + H2O <=> dUMP + Diphosphate (R02100, EC 3.6.1.23). Catalysed by dUTP diphosphatase: dut (VC184_06105).
4. dUMP <=> dTMP. 5,10-Methylenetetrahydrofolate + dUMP + NADPH + H+ <=> Tetrahydrofolate + dTMP + NADP+ (R06613, EC 2.1.1.148). Catalysed by thymidylate synthase (FAD): thyX (VC184_04745).
5. dTMP <=> dTDP. ATP + dTMP <=> ADP + dTDP (R02094, EC 2.7.4.9). Catalysed by dTMP kinase: tmk (VC184_10675).
6. dTDP <=> dTTP. ATP + dTDP <=> ADP + dTTP (R02093, EC 2.7.4.6). Catalysed by nucleoside-diphosphate kinase: ndk.

Ornithine biosynthesis, glutamate => ornithine (module M00028, complete in this genome):
1. L-Glutamate <=> N-Acetyl-L-glutamate. Acetyl-CoA + L-Glutamate <=> CoA + N-Acetyl-L-glutamate (R00259, EC 2.3.1.1). Catalysed by amino-acid N-acetyltransferase: VC184_15275; glutamate N-acetyltransferase / amino-acid N-acetyltransferase: argJ (VC184_04995).
2. N-Acetyl-L-glutamate <=> N-Acetyl-L-glutamate 5-phosphate. ATP + N-Acetyl-L-glutamate <=> ADP + N-Acetyl-L-glutamate 5-phosphate (R02649, EC 2.7.2.8). Catalysed by acetylglutamate kinase: argB (VC184_05000).
3. N-Acetyl-L-glutamate 5-phosphate <=> N-Acetyl-L-glutamate 5-semialdehyde. N-Acetyl-L-glutamate 5-semialdehyde + Orthophosphate + NADP+ <=> N-Acetyl-L-glutamate 5-phosphate + NADPH + H+ (R03443, EC 1.2.1.38). Catalysed by N-acetyl-gamma-glutamyl-phosphate reductase: argC (VC184_04990).
4. N-Acetyl-L-glutamate 5-semialdehyde <=> N-Acetylornithine. N-Acetylornithine + 2-Oxoglutarate <=> N-Acetyl-L-glutamate 5-semialdehyde + L-Glutamate (R02283, EC 2.6.1.11). Catalysed by acetylornithine/N-succinyldiaminopimelate aminotransferase: VC184_05005.
